# Cardiolipin Biosynthesis CL(18:4(6Z,9Z,12Z,15Z)/16:1(9Z)/22:5(4Z,7Z,10Z,13Z,16Z)/18:0) (SMP0219396)

Organism: Homo sapiens
Category: Metabolic

## Description
Cardiolipin (CL) is an important component of the inner mitochondrial membrane where it constitutes about 20% of the total lipid composition. It is essential for the optimal function of numerous enzymes that are involved in mitochondrial energy metabolism (Wikipedia). Cardiolipin biosynthesis occurs mainly in the mitochondria, but there also exists an alternative synthesis route for CDP-diacylglycerol that takes place in the endoplasmic reticulum. This second route may supplement this pathway. All membrane-localized enzymes are coloured dark green in the image. First, dihydroxyacetone phosphate (or glycerone phosphate) from glycolysis is used by the cytosolic enzyme glycerol-3-phosphate dehydrogenase [NAD(+)] to synthesize sn-glycerol 3-phosphate. Second, the mitochondrial outer membrane enzyme glycerol-3-phosphate acyltransferase esterifies an acyl-group to the sn-1 position of sn-glycerol 3-phosphate to form 1-acyl-sn-glycerol 3-phosphate (lysophosphatidic acid or LPA). Third, the enzyme 1-acyl-sn-glycerol-3-phosphate acyltransferase converts LPA into phosphatidic acid (PA or 1,2-diacyl-sn-glycerol 3-phosphate) by esterifying an acyl-group to the sn-2 position of the glycerol backbone. PA is then transferred to the inner mitochondrial membrane to continue cardiolipin synthesis. Fourth, magnesium-dependent phosphatidate cytidylyltransferase catalyzes the conversion of PA into CDP-diacylglycerol. Fifth, CDP-diacylglycerol--glycerol-3-phosphate 3-phosphatidyltransferase synthesizes phosphatidylglycerophosphate (PGP). Sixth, phosphatidylglycerophosphatase and protein-tyrosine phosphatase dephosphorylates PGP to form phosphatidylglycerol (PG). Last, cardiolipin synthase catalyzes the synthesis of cardiolipin by transferring a phosphatidyl group from a second CDP-diacylglycerol to PG. It requires a divalent metal cation cofactor.

## References
PMID 16678169, PMID 21173190, PMID 22409430, PMID 18238778, PMID 16460752, PMID 24549054, PMID 7772607, PMID 14702039, PMID 17974005